Transport in Francisella tularensis subsp. novicida
Subsystem of 264.27 (emmamglass/Bacterial_Pathogens_GENRE_Database), a genome-scale metabolic model of Francisella tularensis subsp. novicida. It holds 34 reactions.
The model file names no subsystems; reactions are grouped by the subsystem or pathway that their identifiers have in BiGG, VMH, KEGG or MetaCyc, so a group may be only a fragment of its pathway.

1. Mitochondrial thiamine pyrophosphate carrier 1 (rxn13096_c)
   TPP [extracellular] <=> TPP [cytosol]

2. potassium irreversible transport via proton symporter (rxn05595_c), EC 2.A.37.-.-
   H+ [extracellular] + K+ [extracellular] <=> K+ [cytosol] + H+ [cytosol]

3. magnesium transport in/out via permease (no H+) (rxn05616_c), EC 1.A.35.-.-
   Mg [extracellular] <=> Mg [cytosol]

4. Transport of dethiobiotin, mitochondrial (rxn13121_c)
   Dethiobiotin [extracellular] <=> Dethiobiotin [cytosol]

5. calcium transport in/out via proton antiporter (rxn05514_c), EC 2.A.19.-.-
   Ca2+ [extracellular] + H+ [extracellular] <=> Ca2+ [cytosol] + H+ [cytosol]

6. Co(III) Reductase: S. oneidensis (rxn13679_c)
   methymenaquinol 7 [extracellular] + 2 Co3+ [extracellular] <=> methylmenaquinone 7 [cytosol] + 2 H+ [cytosol] + 2 Co2+ [cytosol]

7. cobalt (Co+2) transport via diffusion (extracellular to periplasm) (rxn08241_c)
   Co2+ [extracellular] <=> Co2+ [cytosol]

8. Sulfite Reductase (methylmenaquinone) (rxn13746_c)
   Sulfite [extracellular] + 3 methymenaquinol 7 [extracellular] <=> 3 H2O [cytosol] + H2S [cytosol] + 3 methylmenaquinone 7 [cytosol]

9. GTP/GDP translocase, mitochondrial (electroneutral) (rxn13307_c)
   H+ [extracellular] <=> GDP [cytosol] + GTP [cytosol] + H+ [cytosol]

10. manganese transport in via proton symport (rxn05618_c), EC 2.A.55.-.-
   Mn2+ [extracellular] + H+ [extracellular] <=> Mn2+ [cytosol] + H+ [cytosol]

11. Light_rxn_1 (rxn31584_c)
   2 NADPH [cytosol] + O2 [cytosol] + 14 H+ [cytosol] => 2 H2O [extracellular] + 2 NADP [cytosol] + 12 H+ [extracellular]

12. Cotransport of L-alanine and H+ (rxn47859_c)
   2 L-Alanine [extracellular] + 2 H+ [extracellular] <=> 2 L-Alanine [cytosol] + 2 H+ [cytosol]

13. Ferric Iron Updtake (Oxidizing), Plasma Membrane (rxn34424_c)
   O2 [extracellular] + 4 H+ [extracellular] + 4 Fe2+ [extracellular] <=> 2 H2O [cytosol] + 4 fe3 [cytosol]

14. Cotransport of L-phenylalanine and H+ (rxn40745_c)
   2 L-Phenylalanine [extracellular] + 2 H+ [extracellular] <=> 2 L-Phenylalanine [cytosol] + 2 H+ [cytosol]

15. D-glucose transport via PEP:Pyr PTS (periplasm) (rxn08612_c)
   D-Glucose [extracellular] + Phosphoenolpyruvate [cytosol] => Pyruvate [cytosol] + D-glucose-6-phosphate [cytosol]

16. L-threonine  via sodium symport (periplasm) (rxn09306_c)
   L-Threonine [extracellular] + Na+ [extracellular] <=> L-Threonine [cytosol] + Na+ [cytosol]

17. Cotransport of L-cysteine and H+ (rxn47074_c)
   2 H+ [extracellular] + 2 L-Cysteine [extracellular] <=> 2 H+ [cytosol] + 2 L-Cysteine [cytosol]

18. L-Valine Transport In Via Sodium Symport (rxn05242_c)
   L-Valine [extracellular] + Na+ [extracellular] <=> L-Valine [cytosol] + Na+ [cytosol]

19. Squalene-2,3-epoxide endoplamic reticular transport (rxn09640_c)
   Squalene 2,3-oxide [extracellular] <=> Squalene 2,3-oxide [cytosol]

20. L-Lysine Transport Out Via Proton Antiport Reversible (rxn05305_c)
   L-Lysine [extracellular] + H+ [extracellular] <=> L-Lysine [cytosol] + H+ [cytosol]

21. Trans-Rxnavi-26568.Ce (rxn05468_c)
   O2 [extracellular] <=> O2 [cytosol]

22. Trans-Rxnbwi-115362.Ce.Maizeexp.Asn_Asn (rxn05220_c)
   L-Asparagine [extracellular] <=> L-Asparagine [cytosol]

23. Cotransport of L-serine and H+ (rxn42988_c)
   2 L-Serine [extracellular] + 2 H+ [extracellular] <=> 2 L-Serine [cytosol] + 2 H+ [cytosol]

24. sodium independent glutamine/arginine exchange (rxn27379_c)
   L-Arginine [extracellular] + L-Glutamine [extracellular] <=> L-Arginine [cytosol] + L-Glutamine [cytosol]

25. Chloride/Proton Antiport (rxn08233_c)
   2 Cl- [extracellular] + H+ [extracellular] <=> H+ [cytosol] + 2 Cl- [cytosol]

26. Na+/Proline-L Symporter (rxn05221_c)
   L-Proline [extracellular] + Na+ [extracellular] <=> L-Proline [cytosol] + Na+ [cytosol]

27. aspartate-glutamate peroxisomal shuttle (rxn09865_c)
   L-Glutamate [extracellular] + L-Aspartate [extracellular] <=> L-Glutamate [cytosol] + L-Aspartate [cytosol]

28. L-Isoleucine Transport In Via Sodium Symport (rxn05241_c)
   L-Isoleucine [extracellular] + Na+ [extracellular] <=> L-Isoleucine [cytosol] + Na+ [cytosol]

29. Trans-Rxnbwi-115637.Ce.Maizeexp.Tyr_Tyr (rxn05301_c), EC 2.A.3.1.-
   L-Tyrosine [extracellular] + H+ [extracellular] <=> H+ [cytosol] + L-Tyrosine [cytosol]

30. Cotransport of L-leucine and H+ (rxn46214_c)
   2 H+ [extracellular] + 2 L-Leucine [extracellular] <=> 2 H+ [cytosol] + 2 L-Leucine [cytosol]

31. Cotransport of L-glycine and H+ (rxn42058_c)
   2 Glycine [extracellular] + 2 H+ [extracellular] <=> 2 Glycine [cytosol] + 2 H+ [cytosol]

32. Cotransport of L-histidine and H+ (rxn44825_c)
   2 H+ [extracellular] + 2 L-Histidine [extracellular] <=> 2 H+ [cytosol] + 2 L-Histidine [cytosol]

33. Cotransport of L-methionine and H+ (rxn47471_c)
   2 L-Methionine [extracellular] + 2 H+ [extracellular] <=> 2 L-Methionine [cytosol] + 2 H+ [cytosol]

34. Trans-Rxnbwi-115637.Ce.Maizeexp.Trp_Trp (rxn05663_c), EC 2.A.3.1.-
   L-Tryptophan [extracellular] + H+ [extracellular] <=> L-Tryptophan [cytosol] + H+ [cytosol]